# Cardiolipin Biosynthesis CL(i-13:0/i-18:0/i-12:0/a-13:0) (SMP0058957, PW059892)

Organism: Homo sapiens
Category: Disease

## Summary
Cardiolipin (CL) is an important component of the inner mitochondrial membrane where it constitutes about 20% of the total lipid composition. It is essential for the optimal function of numerous enzymes that are involved in mitochondrial energy metabolism. (Wikipedia) Cardiolipin biosynthesis occurs mainly in the mitochondria, but there also exists an alternative synthesis route for CDP-diacylglycerol that takes place in the endoplasmic reticulum. This second route may supplement this pathway. All membrane-localized enzymes are coloured dark green in the image. First, dihydroxyacetone phosphate (or glycerone phosphate) from glycolysis is used by the cytosolic enzyme glycerol-3-phosphate dehydrogenase [NAD(+)] to synthesize sn-glycerol 3-phosphate. Second, the mitochondrial outer membrane enzyme glycerol-3-phosphate acyltransferase esterifies an acyl-group to the sn-1 position of sn-glycerol 3-phosphate to form 1-acyl-sn-glycerol 3-phosphate (lysophosphatidic acid or LPA). Third, the enzyme 1-acyl-sn-glycerol-3-phosphate acyltransferase converts LPA into phosphatidic acid (PA or 1,2-diacyl-sn-glycerol 3-phosphate) by esterifying an acyl-group to the sn-2 position of the glycerol backbone. PA is then transferred to the inner mitochondrial membrane to continue cardiolipin synthesis. Fourth, magnesium-dependent phosphatidate cytidylyltransferase catalyzes the conversion of PA into CDP-diacylglycerol. Fifth, CDP-diacylglycerol--glycerol-3-phosphate 3-phosphatidyltransferase synthesizes phosphatidylglycerophosphate (PGP). Sixth, phosphatidylglycerophosphatase and protein-tyrosine phosphatase dephosphorylates PGP to form phosphatidylglycerol (PG). Last, cardiolipin synthase catalyzes the synthesis of cardiolipin by transferring a phosphatidyl group from a second CDP-diacylglycerol to PG. It requires a divalent metal cation cofactor. Newly synthesized cardiolipins undergo remodeling, a process carried out by the enzyme tafazzin. A mutated tafazzin gene disrupts this post-synthetic remodeling and causes Barth syndrome (BTHS), an X-linked human disease (PMID: 16973164). BTHS patients seem to lack acyl specificity and consequently, many potential cardiolipin species can exist (PMID: 16226238).

## Steps
1. NADH + Dihydroxyacetone phosphate + Hydrogen Ion => NAD + Glycerol 3-phosphate; enzyme: Glycerol-3-phosphate dehydrogenase [NAD(+)], cytoplasmic (GPD1)
2. Isotridecanoyl-CoA + Glycerol 3-phosphate => Coenzyme A + LPA(i-13:0/0:0); enzyme: Glycerol-3-phosphate acyltransferase 1, mitochondrial (GPAM)
3. LPA(i-13:0/0:0) + Isooctadecanoyl-CoA => Coenzyme A + PA(i-13:0/i-18:0); enzyme: 1-acyl-sn-glycerol-3-phosphate acyltransferase epsilon (AGPAT5)
4. Cytidine triphosphate + PA(i-13:0/i-18:0) => CDP-DG(i-13:0/i-18:0) + Pyrophosphate; enzyme: Phosphatidate cytidylyltransferase 2 (CDS2); EC 2.7.7.41
5. CDP-DG(i-13:0/i-18:0) + Glycerol 3-phosphate => Cytidine monophosphate + PGP(i-13:0/i-18:0); enzyme: CDP-diacylglycerol--glycerol-3-phosphate 3-phosphatidyltransferase, mitochondrial (PGS1); EC 2.7.8.5
6. PGP(i-13:0/i-18:0) + Water => PG(i-13:0/i-18:0) + Phosphate; enzyme: Phosphatidylglycerophosphatase and protein-tyrosine phosphatase 1 (PTPMT1)
7. PG(i-13:0/i-18:0) + CDP-DG(i-12:0/a-13:0) => Cytidine monophosphate + CL(i-13:0/i-18:0/i-12:0/a-13:0); enzyme: Cardiolipin synthase (CRLS1)

## Linked pathways
Glycolysis via Dihydroxyacetone phosphate

## Proteins
Phosphatidate cytidylyltransferase 2 (CDS2, O95674); Cardiolipin synthase (CRLS1, Q9UJA2); CDP-diacylglycerol--glycerol-3-phosphate 3-phosphatidyltransferase, mitochondrial (PGS1, Q32NB8); Glycerol-3-phosphate acyltransferase 1, mitochondrial (GPAM, Q9HCL2); Glycerol-3-phosphate dehydrogenase [NAD(+)], cytoplasmic (GPD1, P21695); Phosphatidylglycerophosphatase and protein-tyrosine phosphatase 1 (PTPMT1, Q8WUK0); 1-acyl-sn-glycerol-3-phosphate acyltransferase epsilon (AGPAT5, Q9NUQ2)

## Metabolites
CDP-DG(i-12:0/a-13:0); CDP-DG(i-13:0/i-18:0); CL(i-13:0/i-18:0/i-12:0/a-13:0); Coenzyme A; Cytidine monophosphate; Cytidine triphosphate; Dihydroxyacetone phosphate; Glycerol 3-phosphate; Hydrogen Ion; Isooctadecanoyl-CoA; Isotridecanoyl-CoA; LPA(i-13:0/0:0); NAD; NADH; PA(i-13:0/i-18:0); PG(i-13:0/i-18:0); PGP(i-13:0/i-18:0); Phosphate; Pyrophosphate; Water

## References
PMID 16678169, PMID 21173190, PMID 22409430, PMID 18238778, PMID 16460752, PMID 24549054, PMID 7772607, PMID 14702039, PMID 17974005